160491.19 (emmamglass/Bacterial_Pathogens_GENRE_Database): Butanoate metabolism
Organism: Streptococcus pyogenes str. Manfredo
6 reactions and 7 genes.
The model file names no subsystems; reactions are grouped by the subsystem or pathway that their identifiers have in BiGG, VMH, KEGG or MetaCyc, so a group may be only a fragment of its pathway.
Identifiers like spf:SpyM50039 are KEGG genes, often of other species, which seem to stand in for this genome's matching genes.

1. butanal dehydrogenase (rxn34627_c), EC 1.2.1.10, 1.2.1.57, 1.2.1.87
   Butanal + NAD + CoA <-> NADH + H+ + Butyryl-CoA  (cytosol)
   Genes: spf:SpyM50039

2. Butanoyl-CoA:acetate CoA-transferase (rxn00875_c), EC 2.8.3.8
   Acetate + Butyryl-CoA <-> Butyrate + Acetyl-CoA  (cytosol)
   Genes: spg:SpyM3_0109 or spi:MGAS10750_Spy1455 or spf:SpyM50446 or sds:SDEG_1702 or spy:SPy_0142

3. (S,S)-Butane-2,3-diol:NAD+ oxidoreductase (rxn01686_c), EC 1.1.1.76
   (S,S)-2,3-Butanediol + NAD <-> NADH + H+ + ACTN  (cytosol)
   Genes: spm:spyM18_0709

4. Acetoin:NAD+ oxidoreductase (rxn01685_c), EC 1.1.1.-, 1.1.1.304, 1.1.1.5
   ACTN + NAD <-> DTYL + NADH + H+  (cytosol)
   Genes: spm:spyM18_0709

5. (R)-Acetoin:NAD+ oxidoreductase (rxn15373_c), EC 1.1.1.303
   (-)-acetoin + NAD <-> NADH + H+ + DTYL  (cytosol)
   Genes: spm:spyM18_0709

6. (R,R)-Butane-2,3-diol:NAD+ oxidoreductase (rxn02112_c), EC 1.1.1.4
   BDOH + NAD <-> NADH + H+ + ACTN  (cytosol)
   Genes: spm:spyM18_0709

Genes: spf:SpyM50039, spg:SpyM3_0109, spi:MGAS10750_Spy1455, spf:SpyM50446, sds:SDEG_1702, spy:SPy_0142, spm:spyM18_0709